A KEGG organism pathway
Organism: Azospirillum lipoferum (Prokaryotes > Bacteria > Alphaproteobacteria > Azospirillum) (part 1 of 10)
Projected from a reference pathway through KEGG orthologs, so not all of it need apply to this organism.

## Reaction sequence 1
1) Acetyl-[acyl-carrier protein] + Malonyl-[acyl-carrier protein] <=> Acetoacetyl-[acp]. Acetyl-[acyl-carrier protein] + Malonyl-[acyl-carrier protein] <=> Acetoacetyl-[acp] + CO2 + Acyl-carrier protein (R04355, EC 2.3.1.179). Catalysed by 3-oxoacyl-[acyl-carrier-protein] synthase II: fabF (AZOLI_1670).
2) Acetoacetyl-[acp] <=> (3R)-3-Hydroxybutanoyl-[acyl-carrier protein]. (3R)-3-Hydroxybutanoyl-[acyl-carrier protein] + NADP+ <=> Acetoacetyl-[acp] + NADPH + H+ (R04533, EC 1.1.1.100). Catalysed by 3-oxoacyl-[acyl-carrier protein] reductase: AZOLI_0910, AZOLI_1196, fabG3 (AZOLI_1673), AZOLI_p10582, AZOLI_p10988, AZOLI_p20223, AZOLI_p30277, AZOLI_p40045, AZOLI_p40401.
3) (3R)-3-Hydroxybutanoyl-[acyl-carrier protein] <=> But-2-enoyl-[acyl-carrier protein]. (3R)-3-Hydroxybutanoyl-[acyl-carrier protein] <=> But-2-enoyl-[acyl-carrier protein] + H2O (R04428, EC 4.2.1.59). Catalysed by 3-hydroxyacyl-[acyl-carrier-protein] dehydratase: fabZ (AZOLI_1080).
4) But-2-enoyl-[acyl-carrier protein] <=> Butyryl-[acp]. Butyryl-[acp] + NAD+ <=> But-2-enoyl-[acyl-carrier protein] + NADH + H+ (R04429, EC 1.3.1.9). Catalysed by enoyl-[acyl-carrier protein] reductase I: fabI1 (AZOLI_0839), fabI2 (AZOLI_2242); enoyl-[acyl-carrier protein] reductase II: AZOLI_2862. Alternatively: Butyryl-[acp] + NADP+ <=> But-2-enoyl-[acyl-carrier protein] + NADPH + H+ (R04430, EC 1.3.1.10). Catalysed by enoyl-[acyl-carrier protein] reductase I: fabI1, fabI2.
5) Butyryl-[acp] + Malonyl-[acyl-carrier protein] <=> 3-Oxohexanoyl-[acp]. Butyryl-[acp] + Malonyl-[acyl-carrier protein] <=> 3-Oxohexanoyl-[acp] + CO2 + Acyl-carrier protein (R04952, EC 2.3.1.179). Catalysed by 3-oxoacyl-[acyl-carrier-protein] synthase II: fabF.
6) 3-Oxohexanoyl-[acp] <=> (3R)-3-Hydroxyhexanoyl-[acyl-carrier protein]. (3R)-3-Hydroxyhexanoyl-[acyl-carrier protein] + NADP+ <=> 3-Oxohexanoyl-[acp] + NADPH + H+ (R04953, EC 1.1.1.100). Catalysed by 3-oxoacyl-[acyl-carrier protein] reductase: AZOLI_0910, AZOLI_1196, fabG3, AZOLI_p10582, AZOLI_p10988, AZOLI_p20223, AZOLI_p30277, AZOLI_p40045, AZOLI_p40401.
7) (3R)-3-Hydroxyhexanoyl-[acyl-carrier protein] <=> trans-Hex-2-enoyl-[acp]. (3R)-3-Hydroxyhexanoyl-[acyl-carrier protein] <=> trans-Hex-2-enoyl-[acp] + H2O (R04954, EC 4.2.1.59). Catalysed by 3-hydroxyacyl-[acyl-carrier-protein] dehydratase: fabZ.
8) trans-Hex-2-enoyl-[acp] <=> Hexanoyl-[acp]. Hexanoyl-[acp] + NAD+ <=> trans-Hex-2-enoyl-[acp] + NADH + H+ (R04955, EC 1.3.1.9). Catalysed by enoyl-[acyl-carrier protein] reductase I: fabI1, fabI2; enoyl-[acyl-carrier protein] reductase II: AZOLI_2862. Alternatively: Hexanoyl-[acp] + NADP+ <=> trans-Hex-2-enoyl-[acp] + NADPH + H+ (R04956, EC 1.3.1.10). Catalysed by enoyl-[acyl-carrier protein] reductase I: fabI1, fabI2.
9) Hexanoyl-[acp] + Malonyl-[acyl-carrier protein] <=> 3-Oxooctanoyl-[acp]. Hexanoyl-[acp] + Malonyl-[acyl-carrier protein] <=> 3-Oxooctanoyl-[acp] + CO2 + Acyl-carrier protein (R04957, EC 2.3.1.179). Catalysed by 3-oxoacyl-[acyl-carrier-protein] synthase II: fabF.
10) 3-Oxooctanoyl-[acp] <=> (3R)-3-Hydroxyoctanoyl-[acyl-carrier protein]. (3R)-3-Hydroxyoctanoyl-[acyl-carrier protein] + NADP+ <=> 3-Oxooctanoyl-[acp] + NADPH + H+ (R04536, EC 1.1.1.100). Catalysed by 3-oxoacyl-[acyl-carrier protein] reductase: AZOLI_0910, AZOLI_1196, fabG3, AZOLI_p10582, AZOLI_p10988, AZOLI_p20223, AZOLI_p30277, AZOLI_p40045, AZOLI_p40401.
11) (3R)-3-Hydroxyoctanoyl-[acyl-carrier protein] <=> trans-Oct-2-enoyl-[acp]. (3R)-3-Hydroxyoctanoyl-[acyl-carrier protein] <=> trans-Oct-2-enoyl-[acp] + H2O (R04537, EC 4.2.1.59). Catalysed by 3-hydroxyacyl-[acyl-carrier-protein] dehydratase: fabZ.
12) trans-Oct-2-enoyl-[acp] <=> Octanoyl-[acp]. Octanoyl-[acp] + NAD+ <=> trans-Oct-2-enoyl-[acp] + NADH + H+ (R04958, EC 1.3.1.9). Catalysed by enoyl-[acyl-carrier protein] reductase I: fabI1, fabI2; enoyl-[acyl-carrier protein] reductase II: AZOLI_2862. Alternatively: Octanoyl-[acp] + NADP+ <=> trans-Oct-2-enoyl-[acp] + NADPH + H+ (R04959, EC 1.3.1.10). Catalysed by enoyl-[acyl-carrier protein] reductase I: fabI1, fabI2.
13) Octanoyl-[acp] + Malonyl-[acyl-carrier protein] <=> 3-Oxodecanoyl-[acp]. Octanoyl-[acp] + Malonyl-[acyl-carrier protein] <=> 3-Oxodecanoyl-[acp] + CO2 + Acyl-carrier protein (R04960, EC 2.3.1.179). Catalysed by 3-oxoacyl-[acyl-carrier-protein] synthase II: fabF.
14) 3-Oxodecanoyl-[acp] <=> (3R)-3-Hydroxydecanoyl-[acyl-carrier protein]. (3R)-3-Hydroxydecanoyl-[acyl-carrier protein] + NADP+ <=> 3-Oxodecanoyl-[acp] + NADPH (R04534, EC 1.1.1.100). Catalysed by 3-oxoacyl-[acyl-carrier protein] reductase: AZOLI_0910, AZOLI_1196, fabG3, AZOLI_p10582, AZOLI_p10988, AZOLI_p20223, AZOLI_p30277, AZOLI_p40045, AZOLI_p40401.
15) (3R)-3-Hydroxydecanoyl-[acyl-carrier protein] <=> trans-Dec-2-enoyl-[acp]. (3R)-3-Hydroxydecanoyl-[acyl-carrier protein] <=> trans-Dec-2-enoyl-[acp] + H2O (R04535, EC 4.2.1.59). Catalysed by 3-hydroxyacyl-[acyl-carrier-protein] dehydratase: fabZ.
16) trans-Dec-2-enoyl-[acp] <=> Decanoyl-[acp]. Decanoyl-[acp] + NAD+ <=> trans-Dec-2-enoyl-[acp] + NADH + H+ (R04961, EC 1.3.1.9). Catalysed by enoyl-[acyl-carrier protein] reductase I: fabI1, fabI2; enoyl-[acyl-carrier protein] reductase II: AZOLI_2862. Alternatively: Decanoyl-[acp] + NADP+ <=> trans-Dec-2-enoyl-[acp] + NADPH + H+ (R04962, EC 1.3.1.10). Catalysed by enoyl-[acyl-carrier protein] reductase I: fabI1, fabI2.
17) Decanoyl-[acp] + Malonyl-[acyl-carrier protein] <=> 3-Oxododecanoyl-[acp]. Decanoyl-[acp] + Malonyl-[acyl-carrier protein] <=> 3-Oxododecanoyl-[acp] + CO2 + Acyl-carrier protein (R04963, EC 2.3.1.179). Catalysed by 3-oxoacyl-[acyl-carrier-protein] synthase II: fabF.
18) 3-Oxododecanoyl-[acp] <=> (3R)-3-Hydroxydodecanoyl-[acyl-carrier protein]. (3R)-3-Hydroxydodecanoyl-[acyl-carrier protein] + NADP+ <=> 3-Oxododecanoyl-[acp] + NADPH + H+ (R04964, EC 1.1.1.100). Catalysed by 3-oxoacyl-[acyl-carrier protein] reductase: AZOLI_0910, AZOLI_1196, fabG3, AZOLI_p10582, AZOLI_p10988, AZOLI_p20223, AZOLI_p30277, AZOLI_p40045, AZOLI_p40401.
19) (3R)-3-Hydroxydodecanoyl-[acyl-carrier protein] <=> trans-Dodec-2-enoyl-[acp]. (3R)-3-Hydroxydodecanoyl-[acyl-carrier protein] <=> trans-Dodec-2-enoyl-[acp] + H2O (R04965, EC 4.2.1.59). Catalysed by 3-hydroxyacyl-[acyl-carrier-protein] dehydratase: fabZ.
20) trans-Dodec-2-enoyl-[acp] <=> Dodecanoyl-[acyl-carrier protein]. Dodecanoyl-[acyl-carrier protein] + NAD+ <=> trans-Dodec-2-enoyl-[acp] + NADH + H+ (R04724, EC 1.3.1.9). Catalysed by enoyl-[acyl-carrier protein] reductase I: fabI1, fabI2; enoyl-[acyl-carrier protein] reductase II: AZOLI_2862. Alternatively: Dodecanoyl-[acyl-carrier protein] + NADP+ <=> trans-Dodec-2-enoyl-[acp] + NADPH + H+ (R04725, EC 1.3.1.10). Catalysed by enoyl-[acyl-carrier protein] reductase I: fabI1, fabI2.
21) Dodecanoyl-[acyl-carrier protein] + Malonyl-[acyl-carrier protein] <=> 3-Oxotetradecanoyl-[acp]. Dodecanoyl-[acyl-carrier protein] + Malonyl-[acyl-carrier protein] <=> 3-Oxotetradecanoyl-[acp] + CO2 + Acyl-carrier protein (R04726, EC 2.3.1.179). Catalysed by 3-oxoacyl-[acyl-carrier-protein] synthase II: fabF.
22) 3-Oxotetradecanoyl-[acp] <=> (3R)-3-Hydroxytetradecanoyl-[acyl-carrier protein]. (3R)-3-Hydroxytetradecanoyl-[acyl-carrier protein] + NADP+ <=> 3-Oxotetradecanoyl-[acp] + NADPH + H+ (R04566, EC 1.1.1.100). Catalysed by 3-oxoacyl-[acyl-carrier protein] reductase: AZOLI_0910, AZOLI_1196, fabG3, AZOLI_p10582, AZOLI_p10988, AZOLI_p20223, AZOLI_p30277, AZOLI_p40045, AZOLI_p40401.
23) (3R)-3-Hydroxytetradecanoyl-[acyl-carrier protein] <=> trans-Tetradec-2-enoyl-[acp]. (3R)-3-Hydroxytetradecanoyl-[acyl-carrier protein] <=> trans-Tetradec-2-enoyl-[acp] + H2O (R04568, EC 4.2.1.59). Catalysed by 3-hydroxyacyl-[acyl-carrier-protein] dehydratase: fabZ.
24) trans-Tetradec-2-enoyl-[acp] <=> Tetradecanoyl-[acp]. Tetradecanoyl-[acp] + NAD+ <=> trans-Tetradec-2-enoyl-[acp] + NADH + H+ (R04966, EC 1.3.1.9). Catalysed by enoyl-[acyl-carrier protein] reductase I: fabI1, fabI2; enoyl-[acyl-carrier protein] reductase II: AZOLI_2862. Alternatively: Tetradecanoyl-[acp] + NADP+ <=> trans-Tetradec-2-enoyl-[acp] + NADPH + H+ (R04967, EC 1.3.1.10). Catalysed by enoyl-[acyl-carrier protein] reductase I: fabI1, fabI2.
25) Tetradecanoyl-[acp] + Malonyl-[acyl-carrier protein] <=> 3-Oxohexadecanoyl-[acp]. Tetradecanoyl-[acp] + Malonyl-[acyl-carrier protein] <=> 3-Oxohexadecanoyl-[acp] + CO2 + Acyl-carrier protein (R04968, EC 2.3.1.179). Catalysed by 3-oxoacyl-[acyl-carrier-protein] synthase II: fabF.
26) 3-Oxohexadecanoyl-[acp] <=> (3R)-3-Hydroxypalmitoyl-[acyl-carrier protein]. (3R)-3-Hydroxypalmitoyl-[acyl-carrier protein] + NADP+ <=> 3-Oxohexadecanoyl-[acp] + NADPH + H+ (R04543, EC 1.1.1.100). Catalysed by 3-oxoacyl-[acyl-carrier protein] reductase: AZOLI_0910, AZOLI_1196, fabG3, AZOLI_p10582, AZOLI_p10988, AZOLI_p20223, AZOLI_p30277, AZOLI_p40045, AZOLI_p40401.
27) (3R)-3-Hydroxypalmitoyl-[acyl-carrier protein] <=> trans-Hexadec-2-enoyl-[acp]. (3R)-3-Hydroxypalmitoyl-[acyl-carrier protein] <=> trans-Hexadec-2-enoyl-[acp] + H2O (R04544, EC 4.2.1.59). Catalysed by 3-hydroxyacyl-[acyl-carrier-protein] dehydratase: fabZ.
28) trans-Hexadec-2-enoyl-[acp] <=> Hexadecanoyl-[acp]. Hexadecanoyl-[acp] + NAD+ <=> trans-Hexadec-2-enoyl-[acp] + NADH + H+ (R04969, EC 1.3.1.9). Catalysed by enoyl-[acyl-carrier protein] reductase I: fabI1, fabI2; enoyl-[acyl-carrier protein] reductase II: AZOLI_2862. Alternatively: Hexadecanoyl-[acp] + NADP+ <=> trans-Hexadec-2-enoyl-[acp] + NADPH + H+ (R04970, EC 1.3.1.10). Catalysed by enoyl-[acyl-carrier protein] reductase I: fabI1, fabI2.

## Reaction sequence 2
1) Palmitoyl-CoA <=> trans-Hexadec-2-enoyl-CoA. Palmitoyl-CoA + FAD <=> trans-Hexadec-2-enoyl-CoA + FADH2 (R01279, EC 1.3.8.7). Catalysed by acyl-CoA dehydrogenase: AZOLI_p10522, AZOLI_p50312.
2) trans-Hexadec-2-enoyl-CoA <=> (S)-3-Hydroxyhexadecanoyl-CoA. (S)-3-Hydroxyhexadecanoyl-CoA <=> trans-Hexadec-2-enoyl-CoA + H2O (R04738, EC 4.2.1.17). Catalysed by enoyl-CoA hydratase: paaF1 (AZOLI_3178).
3) (S)-3-Hydroxyhexadecanoyl-CoA <=> 3-Oxopalmitoyl-CoA. (S)-3-Hydroxyhexadecanoyl-CoA + NAD+ <=> 3-Oxopalmitoyl-CoA + NADH + H+ (R04737, EC 1.1.1.35). Catalysed by 3-hydroxyacyl-CoA dehydrogenase: phbB2 (AZOLI_p10514), phbB1 (AZOLI_p30356), pimF (AZOLI_p30575).
4) 3-Oxopalmitoyl-CoA <=> Tetradecanoyl-CoA + Acetyl-CoA. Tetradecanoyl-CoA + Acetyl-CoA <=> CoA + 3-Oxopalmitoyl-CoA (R03991, EC 2.3.1.16). Catalysed by acetyl-CoA acyltransferase: phbA1 (AZOLI_p30357).
5) Tetradecanoyl-CoA <=> trans-Tetradec-2-enoyl-CoA. Tetradecanoyl-CoA + FAD <=> trans-Tetradec-2-enoyl-CoA + FADH2 (R03990, EC 1.3.8.7). Catalysed by acyl-CoA dehydrogenase: AZOLI_p10522, AZOLI_p50312.
6) trans-Tetradec-2-enoyl-CoA <=> (S)-3-Hydroxytetradecanoyl-CoA. (S)-3-Hydroxytetradecanoyl-CoA <=> trans-Tetradec-2-enoyl-CoA + H2O (R04740, EC 4.2.1.17). Catalysed by enoyl-CoA hydratase: paaF1.
7) (S)-3-Hydroxytetradecanoyl-CoA <=> 3-Oxotetradecanoyl-CoA. (S)-3-Hydroxytetradecanoyl-CoA + NAD+ <=> 3-Oxotetradecanoyl-CoA + NADH (R04739, EC 1.1.1.35). Catalysed by 3-hydroxyacyl-CoA dehydrogenase: phbB2, phbB1, pimF.
8) 3-Oxotetradecanoyl-CoA <=> Lauroyl-CoA + Acetyl-CoA. Lauroyl-CoA + Acetyl-CoA <=> CoA + 3-Oxotetradecanoyl-CoA (R03858, EC 2.3.1.16). Catalysed by acetyl-CoA acyltransferase: phbA1.
9) Lauroyl-CoA <=> 2-trans-Dodecenoyl-CoA. Lauroyl-CoA + FAD <=> 2-trans-Dodecenoyl-CoA + FADH2 (R03857, EC 1.3.8.7). Catalysed by acyl-CoA dehydrogenase: AZOLI_p10522, AZOLI_p50312.
10) 2-trans-Dodecenoyl-CoA <=> (S)-3-Hydroxydodecanoyl-CoA. (S)-3-Hydroxydodecanoyl-CoA <=> 2-trans-Dodecenoyl-CoA + H2O (R04170, EC 4.2.1.17). Catalysed by enoyl-CoA hydratase: paaF1.
11) (S)-3-Hydroxydodecanoyl-CoA <=> 3-Oxododecanoyl-CoA. (S)-3-Hydroxydodecanoyl-CoA + NAD+ <=> 3-Oxododecanoyl-CoA + NADH + H+ (R04741, EC 1.1.1.35). Catalysed by 3-hydroxyacyl-CoA dehydrogenase: phbB2, phbB1, pimF.
12) 3-Oxododecanoyl-CoA <=> Decanoyl-CoA + Acetyl-CoA. Decanoyl-CoA + Acetyl-CoA <=> CoA + 3-Oxododecanoyl-CoA (R04742, EC 2.3.1.16). Catalysed by acetyl-CoA acyltransferase: phbA1.
13) Decanoyl-CoA <=> trans-Dec-2-enoyl-CoA. Decanoyl-CoA + FAD <=> trans-Dec-2-enoyl-CoA + FADH2 (R04754, EC 1.3.8.7). Catalysed by acyl-CoA dehydrogenase: AZOLI_p10522, AZOLI_p50312.
14) trans-Dec-2-enoyl-CoA <=> (S)-Hydroxydecanoyl-CoA. (S)-Hydroxydecanoyl-CoA <=> trans-Dec-2-enoyl-CoA + H2O (R04744, EC 4.2.1.17). Catalysed by enoyl-CoA hydratase: paaF1.
15) (S)-Hydroxydecanoyl-CoA <=> 3-Oxodecanoyl-CoA. (S)-Hydroxydecanoyl-CoA + NAD+ <=> 3-Oxodecanoyl-CoA + NADH + H+ (R04743, EC 1.1.1.35). Catalysed by 3-hydroxyacyl-CoA dehydrogenase: phbB2, phbB1, pimF.
16) 3-Oxodecanoyl-CoA <=> Octanoyl-CoA + Acetyl-CoA. Octanoyl-CoA + Acetyl-CoA <=> CoA + 3-Oxodecanoyl-CoA (R03778, EC 2.3.1.16). Catalysed by acetyl-CoA acyltransferase: phbA1.
17) Octanoyl-CoA <=> trans-Oct-2-enoyl-CoA. Octanoyl-CoA + FAD <=> trans-Oct-2-enoyl-CoA + FADH2 (R03777, EC 1.3.8.7). Catalysed by acyl-CoA dehydrogenase: AZOLI_p10522, AZOLI_p50312.
18) trans-Oct-2-enoyl-CoA <=> (S)-3-Hydroxyoctanoyl-CoA. (S)-3-Hydroxyoctanoyl-CoA <=> trans-Oct-2-enoyl-CoA + H2O (R04746, EC 4.2.1.17). Catalysed by enoyl-CoA hydratase: paaF1.
19) (S)-3-Hydroxyoctanoyl-CoA <=> 3-Oxooctanoyl-CoA. (S)-3-Hydroxyoctanoyl-CoA + NAD+ <=> 3-Oxooctanoyl-CoA + NADH + H+ (R04745, EC 1.1.1.35). Catalysed by 3-hydroxyacyl-CoA dehydrogenase: phbB2, phbB1, pimF.
20) 3-Oxooctanoyl-CoA <=> Hexanoyl-CoA + Acetyl-CoA. Hexanoyl-CoA + Acetyl-CoA <=> CoA + 3-Oxooctanoyl-CoA (R04747, EC 2.3.1.16). Catalysed by acetyl-CoA acyltransferase: phbA1.
21) Hexanoyl-CoA <=> trans-Hex-2-enoyl-CoA. Hexanoyl-CoA + FAD <=> trans-Hex-2-enoyl-CoA + FADH2 (R04751, EC 1.3.8.1, 1.3.8.7). Catalysed by butyryl-CoA dehydrogenase: AZOLI_p10028; acyl-CoA dehydrogenase: AZOLI_p10522, AZOLI_p50312.
22) trans-Hex-2-enoyl-CoA <=> (S)-Hydroxyhexanoyl-CoA. (S)-Hydroxyhexanoyl-CoA <=> trans-Hex-2-enoyl-CoA + H2O (R04749, EC 4.2.1.17). Catalysed by enoyl-CoA hydratase: paaF1.
23) (S)-Hydroxyhexanoyl-CoA <=> 3-Oxohexanoyl-CoA. (S)-Hydroxyhexanoyl-CoA + NAD+ <=> 3-Oxohexanoyl-CoA + NADH + H+ (R04748, EC 1.1.1.35). Catalysed by 3-hydroxyacyl-CoA dehydrogenase: phbB2, phbB1, pimF.
24) 3-Oxohexanoyl-CoA <=> Butanoyl-CoA + Acetyl-CoA. Acetyl-CoA + Butanoyl-CoA <=> CoA + 3-Oxohexanoyl-CoA (R01177, EC 2.3.1.16, 2.3.1.9). Catalysed by acetyl-CoA C-acetyltransferase: phbA3 (AZOLI_2388), atoB (AZOLI_p10029), phbA2 (AZOLI_p10676), phbA4 (AZOLI_p30161); acetyl-CoA acyltransferase: phbA1.
25) Butanoyl-CoA <=> Crotonoyl-CoA. Butanoyl-CoA + FAD <=> FADH2 + Crotonoyl-CoA (R01175, EC 1.3.8.1, 1.3.8.7). Catalysed by butyryl-CoA dehydrogenase: AZOLI_p10028; acyl-CoA dehydrogenase: AZOLI_p10522, AZOLI_p50312.
26) Crotonoyl-CoA <=> (S)-3-Hydroxybutanoyl-CoA. (S)-3-Hydroxybutanoyl-CoA <=> Crotonoyl-CoA + H2O (R03026, EC 4.2.1.17). Catalysed by enoyl-CoA hydratase: paaF1.
27) (S)-3-Hydroxybutanoyl-CoA <=> Acetoacetyl-CoA. (S)-3-Hydroxybutanoyl-CoA + NAD+ <=> Acetoacetyl-CoA + NADH + H+ (R01975, EC 1.1.1.35). Catalysed by 3-hydroxyacyl-CoA dehydrogenase: phbB2, phbB1, pimF.
28) Acetoacetyl-CoA <=> Acetyl-CoA. 2 Acetyl-CoA <=> CoA + Acetoacetyl-CoA (R00238, EC 2.3.1.16, 2.3.1.9). Catalysed by acetyl-CoA C-acetyltransferase: phbA3, atoB, phbA2, phbA4; acetyl-CoA acyltransferase: phbA1.

## Reaction sequence 3
1) CO2 + D-Ribulose 1,5-bisphosphate <=> 3-Phospho-D-glycerate. D-Ribulose 1,5-bisphosphate + CO2 + H2O <=> 2 3-Phospho-D-glycerate (R00024, EC 4.1.1.39). Catalysed by ribulose-bisphosphate carboxylase large chain: cbbL (AZOLI_p10724); ribulose-bisphosphate carboxylase small chain: cbbS (AZOLI_p10723).
2) 3-Phospho-D-glycerate <=> 3-Phospho-D-glyceroyl phosphate. ATP + 3-Phospho-D-glycerate <=> ADP + 3-Phospho-D-glyceroyl phosphate (R01512, EC 2.7.2.3). Catalysed by phosphoglycerate kinase: pgk (AZOLI_2630).
3) 3-Phospho-D-glyceroyl phosphate <=> D-Glyceraldehyde 3-phosphate. D-Glyceraldehyde 3-phosphate + Orthophosphate + NAD+ <=> 3-Phospho-D-glyceroyl phosphate + NADH + H+ (R01061, EC 1.2.1.12). Catalysed by glyceraldehyde 3-phosphate dehydrogenase (phosphorylating): gapB1 (AZOLI_0815), gapB2 (AZOLI_p20464).
4) D-Glyceraldehyde 3-phosphate <=> Glycerone phosphate (R01015, EC 5.3.1.1). Catalysed by triosephosphate isomerase (TIM): tpiA (AZOLI_1222).
5) D-Glyceraldehyde 3-phosphate + Glycerone phosphate <=> D-Fructose 1,6-bisphosphate. D-Fructose 1,6-bisphosphate <=> Glycerone phosphate + D-Glyceraldehyde 3-phosphate (R01068, EC 4.1.2.13). Catalysed by fructose-bisphosphate aldolase, class II: cbbA (AZOLI_p10716); fructose-bisphosphate aldolase, class I: fbaB (AZOLI_0810).
6) D-Fructose 1,6-bisphosphate <=> D-Fructose 6-phosphate. D-Fructose 1,6-bisphosphate + H2O <=> D-Fructose 6-phosphate + Orthophosphate (R00762, EC 3.1.3.11). Catalysed by fructose-1,6-bisphosphatase I / sedoheptulose-1,7-bisphosphatase: cbbF (AZOLI_p10720); fructose-1,6-bisphosphatase II / sedoheptulose-1,7-bisphosphatase: glpX (AZOLI_1545).
7) D-Fructose 6-phosphate + D-Glyceraldehyde 3-phosphate <=> D-Erythrose 4-phosphate + D-Xylulose 5-phosphate (R01067, EC 2.2.1.1). Catalysed by transketolase: cbbT2 (AZOLI_0816), AZOLI_p10230, AZOLI_p10231, cbbT1 (AZOLI_p10717), cbbT3 (AZOLI_p20253).
8) D-Erythrose 4-phosphate + Glycerone phosphate <=> Sedoheptulose 1,7-bisphosphate. Sedoheptulose 1,7-bisphosphate <=> Glycerone phosphate + D-Erythrose 4-phosphate (R01829, EC 4.1.2.13). Catalysed by fructose-bisphosphate aldolase, class II: cbbA; fructose-bisphosphate aldolase, class I: fbaB.
9) From the product of step 7: D-Erythrose 4-phosphate + D-Fructose 6-phosphate <=> Sedoheptulose 7-phosphate + D-Glyceraldehyde 3-phosphate. Sedoheptulose 7-phosphate + D-Glyceraldehyde 3-phosphate <=> D-Erythrose 4-phosphate + D-Fructose 6-phosphate (R08575, EC 2.2.1.2). Catalysed by transaldolase: tal (AZOLI_2611).
10) From the product of step 8: Sedoheptulose 1,7-bisphosphate <=> Sedoheptulose 7-phosphate. Sedoheptulose 1,7-bisphosphate + H2O <=> Sedoheptulose 7-phosphate + Orthophosphate (R01845, EC 3.1.3.11, 3.1.3.37). Catalysed by fructose-1,6-bisphosphatase I / sedoheptulose-1,7-bisphosphatase: cbbF; fructose-1,6-bisphosphatase II / sedoheptulose-1,7-bisphosphatase: glpX.
11) Sedoheptulose 7-phosphate + D-Glyceraldehyde 3-phosphate <=> D-Ribose 5-phosphate + D-Xylulose 5-phosphate (R01641, EC 2.2.1.1). Catalysed by transketolase: cbbT2, AZOLI_p10230, AZOLI_p10231, cbbT1, cbbT3.
12) D-Ribose 5-phosphate <=> D-Ribulose 5-phosphate (R01056, EC 5.3.1.6). Catalysed by ribose 5-phosphate isomerase B: rpiB (AZOLI_0861).
13) From the product of step 11: D-Xylulose 5-phosphate <=> D-Ribulose 5-phosphate. D-Ribulose 5-phosphate <=> D-Xylulose 5-phosphate (R01529, EC 5.1.3.1). Catalysed by ribulose-phosphate 3-epimerase: cbbE2 (AZOLI_1322), cbbE1 (AZOLI_p10722).
14) D-Ribulose 5-phosphate <=> D-Ribulose 1,5-bisphosphate. ATP + D-Ribulose 5-phosphate <=> ADP + D-Ribulose 1,5-bisphosphate (R01523, EC 2.7.1.19). Catalysed by phosphoribulokinase: cbbP (AZOLI_p10719).

## Reaction sequence 4
1) Acetyl-CoA + Oxaloacetate <=> Citrate. Citrate + CoA <=> Acetyl-CoA + H2O + Oxaloacetate (R00351, EC 2.3.3.1). Catalysed by citrate synthase: gltA1 (AZOLI_1088), gltA2 (AZOLI_p50235).
2) Citrate <=> Isocitrate. Citrate <=> cis-Aconitate + H2O (R01325, EC 4.2.1.3). Catalysed by aconitate hydratase: acnA (AZOLI_2533); aconitate hydratase 2 / 2-methylisocitrate dehydratase: acnB (AZOLI_p30282). Then: Isocitrate <=> cis-Aconitate + H2O (R01900, EC 4.2.1.3). Catalysed by aconitate hydratase: acnA; aconitate hydratase 2 / 2-methylisocitrate dehydratase: acnB. Alternatively: Citrate <=> Isocitrate (R01324, EC 4.2.1.3). Catalysed by aconitate hydratase: acnA; aconitate hydratase 2 / 2-methylisocitrate dehydratase: acnB.
3) Isocitrate <=> 2-Oxoglutarate. Isocitrate + NADP+ <=> Oxalosuccinate + NADPH + H+ (R01899, EC 1.1.1.42). Catalysed by isocitrate dehydrogenase: AZOLI_1681, icd (AZOLI_1690). Then: Oxalosuccinate <=> 2-Oxoglutarate + CO2 (R00268, EC 1.1.1.42). Catalysed by isocitrate dehydrogenase: AZOLI_1681, icd. Alternatively: Isocitrate + NADP+ <=> 2-Oxoglutarate + CO2 + NADPH + H+ (R00267, EC 1.1.1.42). Catalysed by isocitrate dehydrogenase: AZOLI_1681, icd.
4) 2-Oxoglutarate + Enzyme N6-(lipoyl)lysine => [Dihydrolipoyllysine-residue succinyltransferase] S-succinyldihydrolipoyllysine. 2-Oxoglutarate + Thiamin diphosphate <=> 3-Carboxy-1-hydroxypropyl-ThPP + CO2 (R00621, EC 1.2.4.2). Catalysed by 2-oxoglutarate dehydrogenase E1 component: sucA (AZOLI_0204). Then: 3-Carboxy-1-hydroxypropyl-ThPP + Enzyme N6-(lipoyl)lysine <=> [Dihydrolipoyllysine-residue succinyltransferase] S-succinyldihydrolipoyllysine + Thiamin diphosphate (R03316, EC 1.2.4.2). Catalysed by 2-oxoglutarate dehydrogenase E1 component: sucA. Alternatively: 2-Oxoglutarate + Enzyme N6-(lipoyl)lysine <=> [Dihydrolipoyllysine-residue succinyltransferase] S-succinyldihydrolipoyllysine + CO2 (R01700, EC 1.2.4.2). Catalysed by 2-oxoglutarate dehydrogenase E1 component: sucA.
5) [Dihydrolipoyllysine-residue succinyltransferase] S-succinyldihydrolipoyllysine => Succinyl-CoA + Enzyme N6-(dihydrolipoyl)lysine. Succinyl-CoA + Enzyme N6-(dihydrolipoyl)lysine <=> CoA + [Dihydrolipoyllysine-residue succinyltransferase] S-succinyldihydrolipoyllysine (R02570, EC 2.3.1.61). Catalysed by 2-oxoglutarate dehydrogenase E2 component (dihydrolipoamide succinyltransferase): sucB (AZOLI_0203).
6) Enzyme N6-(dihydrolipoyl)lysine <=> Enzyme N6-(lipoyl)lysine. Enzyme N6-(dihydrolipoyl)lysine + NAD+ <=> Enzyme N6-(lipoyl)lysine + NADH + H+ (R07618, EC 1.8.1.4). Catalysed by dihydrolipoyl dehydrogenase: lpdA2 (AZOLI_1333), lpdA1 (AZOLI_2619).
7) Succinyl-CoA <=> Succinate. ATP + Succinate + CoA <=> ADP + Orthophosphate + Succinyl-CoA (R00405, EC 6.2.1.5). Catalysed by succinyl-CoA synthetase alpha subunit: sucD1 (AZOLI_0205), sucD2 (AZOLI_p10321); succinyl-CoA synthetase beta subunit: sucC1 (AZOLI_0206), sucC2 (AZOLI_p10320). Alternatively: Succinyl-CoA + Acetate <=> Acetyl-CoA + Succinate (R10343, EC 2.8.3.18). Catalysed by succinyl-CoA:acetate CoA-transferase: AZOLI_p40309.
8) Succinate <=> Fumarate. Quinone + Succinate <=> Hydroquinone + Fumarate (R02164, EC 1.3.5.1). Catalysed by succinate dehydrogenase flavoprotein subunit: sdhA (AZOLI_2812); succinate dehydrogenase iron-sulfur subunit: sdhB (AZOLI_2811); succinate dehydrogenase cytochrome b subunit: sdhC (AZOLI_2814); succinate dehydrogenase membrane anchor subunit: sdhD (AZOLI_2813).
9) Fumarate <=> (S)-Malate. (S)-Malate <=> Fumarate + H2O (R01082, EC 4.2.1.2). Catalysed by fumarate hydratase, class I: fumA (AZOLI_p10015); fumarate hydratase, class II: fumC (AZOLI_1439).
10) (S)-Malate <=> Oxaloacetate. (S)-Malate + NAD+ <=> Oxaloacetate + NADH + H+ (R00342, EC 1.1.1.37). Catalysed by malate dehydrogenase: mdh (AZOLI_0207).

## Reaction sequence 5
1) 5-Phospho-alpha-D-ribose 1-diphosphate + L-Glutamine <=> 5-Phosphoribosylamine. 5-Phosphoribosylamine + Diphosphate + L-Glutamate <=> L-Glutamine + 5-Phospho-alpha-D-ribose 1-diphosphate + H2O (R01072, EC 2.4.2.14). Catalysed by amidophosphoribosyltransferase: purF (AZOLI_1187).
2) 5-Phosphoribosylamine <=> 5'-Phosphoribosylglycinamide. ATP + 5-Phosphoribosylamine + Glycine <=> ADP + Orthophosphate + 5'-Phosphoribosylglycinamide (R04144, EC 6.3.4.13). Catalysed by phosphoribosylamine---glycine ligase: purD (AZOLI_1951).
3) 5'-Phosphoribosylglycinamide <=> 5'-Phosphoribosyl-N-formylglycinamide. 10-Formyltetrahydrofolate + 5'-Phosphoribosylglycinamide <=> Tetrahydrofolate + 5'-Phosphoribosyl-N-formylglycinamide (R04325, EC 2.1.2.2). Catalysed by phosphoribosylglycinamide formyltransferase 1: purN (AZOLI_1190). Alternatively: Formate + ATP + 5'-Phosphoribosylglycinamide <=> ADP + Orthophosphate + 5'-Phosphoribosyl-N-formylglycinamide (R06974, EC 6.3.1.21). Catalysed by phosphoribosylglycinamide formyltransferase 2: purT (AZOLI_p30165).
4) 5'-Phosphoribosyl-N-formylglycinamide <=> 2-(Formamido)-N1-(5'-phosphoribosyl)acetamidine. ATP + 5'-Phosphoribosyl-N-formylglycinamide + L-Glutamine + H2O <=> ADP + Orthophosphate + 2-(Formamido)-N1-(5'-phosphoribosyl)acetamidine + L-Glutamate (R04463, EC 6.3.5.3). Catalysed by phosphoribosylformylglycinamidine synthase subunit PurS: purS (AZOLI_0520); phosphoribosylformylglycinamidine synthase subunit PurQ / glutaminase: purQ (AZOLI_2348); phosphoribosylformylglycinamidine synthase subunit PurL: purL (AZOLI_2349).
5) 2-(Formamido)-N1-(5'-phosphoribosyl)acetamidine <=> Aminoimidazole ribotide. ATP + 2-(Formamido)-N1-(5'-phosphoribosyl)acetamidine <=> ADP + Orthophosphate + Aminoimidazole ribotide (R04208, EC 6.3.3.1). Catalysed by phosphoribosylformylglycinamidine cyclo-ligase: purM (AZOLI_1191).
6) Aminoimidazole ribotide <=> 5-Carboxyamino-1-(5-phospho-D-ribosyl)imidazole. ATP + Aminoimidazole ribotide + HCO3- <=> ADP + Orthophosphate + 5-Carboxyamino-1-(5-phospho-D-ribosyl)imidazole (R07404, EC 6.3.4.18). Catalysed by 5-(carboxyamino)imidazole ribonucleotide synthase: purK (AZOLI_1433).
7) 5-Carboxyamino-1-(5-phospho-D-ribosyl)imidazole <=> 1-(5-Phospho-D-ribosyl)-5-amino-4-imidazolecarboxylate (R07405, EC 5.4.99.18). Catalysed by 5-(carboxyamino)imidazole ribonucleotide mutase: purE (AZOLI_1432).
8) 1-(5-Phospho-D-ribosyl)-5-amino-4-imidazolecarboxylate <=> 1-(5'-Phosphoribosyl)-5-amino-4-(N-succinocarboxamide)-imidazole. ATP + 1-(5-Phospho-D-ribosyl)-5-amino-4-imidazolecarboxylate + L-Aspartate <=> ADP + Orthophosphate + 1-(5'-Phosphoribosyl)-5-amino-4-(N-succinocarboxamide)-imidazole (R04591, EC 6.3.2.6). Catalysed by phosphoribosylaminoimidazole-succinocarboxamide synthase: purC1 (AZOLI_0519), purC2 (AZOLI_p40335).
9) 1-(5'-Phosphoribosyl)-5-amino-4-(N-succinocarboxamide)-imidazole <=> 1-(5'-Phosphoribosyl)-5-amino-4-imidazolecarboxamide. 1-(5'-Phosphoribosyl)-5-amino-4-(N-succinocarboxamide)-imidazole <=> Fumarate + 1-(5'-Phosphoribosyl)-5-amino-4-imidazolecarboxamide (R04559, EC 4.3.2.2). Catalysed by adenylosuccinate lyase: purB (AZOLI_0554).
10) 1-(5'-Phosphoribosyl)-5-amino-4-imidazolecarboxamide <=> 1-(5'-Phosphoribosyl)-5-formamido-4-imidazolecarboxamide. 10-Formyltetrahydrofolate + 1-(5'-Phosphoribosyl)-5-amino-4-imidazolecarboxamide <=> Tetrahydrofolate + 1-(5'-Phosphoribosyl)-5-formamido-4-imidazolecarboxamide (R04560, EC 2.1.2.3). Catalysed by phosphoribosylaminoimidazolecarboxamide formyltransferase / IMP cyclohydrolase: purH (AZOLI_2745).
11) 1-(5'-Phosphoribosyl)-5-formamido-4-imidazolecarboxamide <=> IMP. IMP + H2O <=> 1-(5'-Phosphoribosyl)-5-formamido-4-imidazolecarboxamide (R01127, EC 3.5.4.10). Catalysed by phosphoribosylaminoimidazolecarboxamide formyltransferase / IMP cyclohydrolase: purH.

## Reaction sequence 6
1) Pyruvate <=> (S)-2-Acetolactate. (S)-2-Acetolactate + CO2 <=> 2 Pyruvate (R00226, EC 2.2.1.6). Catalysed by acetolactate synthase I/II/III large subunit: ilvI (AZOLI_2237), ilvB (AZOLI_p30534); acetolactate synthase I/III small subunit: ilvH (AZOLI_2236).
2) (S)-2-Acetolactate <=> 3-Hydroxy-3-methyl-2-oxobutanoic acid (R05071, EC 1.1.1.86). Catalysed by ketol-acid reductoisomerase: ilvC (AZOLI_2232).
3) 3-Hydroxy-3-methyl-2-oxobutanoic acid => (R)-2,3-Dihydroxy-3-methylbutanoate. (R)-2,3-Dihydroxy-3-methylbutanoate + NADP+ <=> 3-Hydroxy-3-methyl-2-oxobutanoic acid + NADPH + H+ (R04440, EC 1.1.1.86). Catalysed by ketol-acid reductoisomerase: ilvC.
- Alternative to steps 2-3: (S)-2-Acetolactate => (R)-2,3-Dihydroxy-3-methylbutanoate. (R)-2,3-Dihydroxy-3-methylbutanoate + NADP+ <=> (S)-2-Acetolactate + NADPH + H+ (R04439, EC 1.1.1.86). Catalysed by ketol-acid reductoisomerase: ilvC.
4) (R)-2,3-Dihydroxy-3-methylbutanoate <=> 3-Methyl-2-oxobutanoic acid. (R)-2,3-Dihydroxy-3-methylbutanoate <=> 3-Methyl-2-oxobutanoic acid + H2O (R04441, EC 4.2.1.9). Catalysed by dihydroxy-acid dehydratase: ilvD1 (AZOLI_p40147).
5) 3-Methyl-2-oxobutanoic acid <=> L-Valine. L-Valine + 2-Oxoglutarate <=> 3-Methyl-2-oxobutanoic acid + L-Glutamate (R01214, EC 2.6.1.42). Catalysed by branched-chain amino acid aminotransferase: AZOLI_2809, pabC (AZOLI_p30457).

The pathway described above: Metabolic pathways - Azospirillum lipoferum
KEGG pathway ali01100
Class: Pathway map
